# Cardiolipin Biosynthesis CL(18:2(9Z,12Z)/20:5(5Z,8Z,11Z,14Z,17Z)/18:0/22:5(4Z,7Z,10Z,13Z,16Z)) (SMP0218352)

Organism: Homo sapiens
Category: Metabolic

## Description
Cardiolipin (CL) is an important component of the inner mitochondrial membrane where it constitutes about 20% of the total lipid composition. It is essential for the optimal function of numerous enzymes that are involved in mitochondrial energy metabolism (Wikipedia). Cardiolipin biosynthesis occurs mainly in the mitochondria, but there also exists an alternative synthesis route for CDP-diacylglycerol that takes place in the endoplasmic reticulum. This second route may supplement this pathway. All membrane-localized enzymes are coloured dark green in the image. First, dihydroxyacetone phosphate (or glycerone phosphate) from glycolysis is used by the cytosolic enzyme glycerol-3-phosphate dehydrogenase [NAD(+)] to synthesize sn-glycerol 3-phosphate. Second, the mitochondrial outer membrane enzyme glycerol-3-phosphate acyltransferase esterifies an acyl-group to the sn-1 position of sn-glycerol 3-phosphate to form 1-acyl-sn-glycerol 3-phosphate (lysophosphatidic acid or LPA). Third, the enzyme 1-acyl-sn-glycerol-3-phosphate acyltransferase converts LPA into phosphatidic acid (PA or 1,2-diacyl-sn-glycerol 3-phosphate) by esterifying an acyl-group to the sn-2 position of the glycerol backbone. PA is then transferred to the inner mitochondrial membrane to continue cardiolipin synthesis. Fourth, magnesium-dependent phosphatidate cytidylyltransferase catalyzes the conversion of PA into CDP-diacylglycerol. Fifth, CDP-diacylglycerol--glycerol-3-phosphate 3-phosphatidyltransferase synthesizes phosphatidylglycerophosphate (PGP). Sixth, phosphatidylglycerophosphatase and protein-tyrosine phosphatase dephosphorylates PGP to form phosphatidylglycerol (PG). Last, cardiolipin synthase catalyzes the synthesis of cardiolipin by transferring a phosphatidyl group from a second CDP-diacylglycerol to PG. It requires a divalent metal cation cofactor.

## References
PMID 16678169, PMID 21173190, PMID 22409430, PMID 18238778, PMID 24549054, PMID 7772607, PMID 14702039, PMID 17974005